A KEGG organism pathway
Organism: Shewanella sp. LZH-2 (Prokaryotes > Bacteria > other Gammaproteobacteria > Shewanella)
Genes are placed on KEGG's reference pathway by orthology. The organism may not use every step.
Only part of this genome's gene assignments is listed here.

Genes:
- folA (JM642_04885): dihydrofolate reductase [K00287; EC 1.5.1.3]
- metH (JM642_16060): 5-methyltetrahydrofolate--homocysteine methyltransferase [K00548; EC 2.1.1.13]
- thyA (JM642_14625): thymidylate synthase [K00560; EC 2.1.1.45]
- JM642_05550: serine hydroxymethyltransferase [K00600; EC 2.1.2.1]

Name of this pathway: Folate transport and metabolism - Shewanella sp. LZH-2
KEGG pathway shel04981
Class: Organismal Systems > Digestive system
